Latilactobacillus_fuchuensis_ELA214068__testmultiplegenomes.RAST.fbamodel (TheMEMOLab/SalmonMicrobialGenomeAtlas_SMGA): Pentose and glucuronate interconversions
Organism: Latilactobacillus fuchuensis
4 reactions and 4 genes.
The model file names no subsystems; reactions are grouped by the subsystem or pathway that their identifiers have in BiGG, VMH, KEGG or MetaCyc, so a group may be only a fragment of its pathway.

reaction | equation | compartment | EC | gene rule | PMID
UDP glucose NAD plus 6 oxidoreductase | H2O + 2 NAD + UDP-glucose ⇌ 2 NADH + 3 H+ + UDPglucuronate | cytosol_0 | 1.1.1.22 | Latilactobacillus_fuchuensis_ELA214068__testmultiplegenomes.RAST.CDS.299 | -
D xylose aldose ketose isomerase | Xylose ⇌ D-Lyxulose | cytosol_0 | 5.3.1.5 | Latilactobacillus_fuchuensis_ELA214068__testmultiplegenomes.RAST.CDS.1802 | -
ATP:D-xylulose 5-phosphotransferase | ATP + D-Lyxulose → ADP + H+ + D-Xylulose5-phosphate | cytosol_0 | 2.7.1.17 | Latilactobacillus_fuchuensis_ELA214068__testmultiplegenomes.RAST.CDS.1803 | -
L-Arabitol:NADP+ 1-oxidoreductase | NADP + L-Lyxitol ⇌ NADPH + H+ + L-Arabinose | cytosol_0 | 1.1.1.21 | Latilactobacillus_fuchuensis_ELA214068__testmultiplegenomes.RAST.CDS.100 | -

Genes: Latilactobacillus_fuchuensis_ELA214068__testmultiplegenomes.RAST.CDS.299, Latilactobacillus_fuchuensis_ELA214068__testmultiplegenomes.RAST.CDS.1803, Latilactobacillus_fuchuensis_ELA214068__testmultiplegenomes.RAST.CDS.1802, Latilactobacillus_fuchuensis_ELA214068__testmultiplegenomes.RAST.CDS.100